# Glutathione metabolism - Listeria monocytogenes serotype 7 SLCC2482
KEGG pathway lmz00480
Organism: Listeria monocytogenes serotype 7 SLCC2482 (Prokaryotes > Bacteria > Bacilli > Listeria)
Projected from a reference pathway through KEGG orthologs, so not all of it need apply to this organism.
Class: Metabolism > Metabolism of other amino acids

[Glutathione biosynthesis, glutamate => glutathione (module M00118, partly present)]
1) L-Glutamate => gamma-L-Glutamyl-L-cysteine. ATP + L-Glutamate + L-Cysteine <=> ADP + Orthophosphate + gamma-L-Glutamyl-L-cysteine (R00894, EC 6.3.2.2). Catalysed by glutamate---cysteine ligase: gshAB (LMOSLCC2482_2792).
2) gamma-L-Glutamyl-L-cysteine => Glutathione. ATP + gamma-L-Glutamyl-L-cysteine + Glycine <=> ADP + Orthophosphate + Glutathione (R00497, EC 6.3.2.3). Catalysed by glutamate---cysteine ligase / glutathione synthase: gshAB.

[Further reactions]
* NADPH + Glutathione disulfide => NADP+ + Glutathione. 2 Glutathione + NADP+ <=> Glutathione disulfide + NADPH + H+ (R00115, EC 1.8.1.7). Catalysed by glutathione reductase (NADPH): gor (LMOSLCC2482_0952), gshR (LMOSLCC2482_1488).
* Glutathione => Glutathione disulfide. Hydrogen peroxide + 2 Glutathione <=> Glutathione disulfide + 2 H2O (R00274, EC 1.11.1.9). Catalysed by glutathione peroxidase: bsaA (LMOSLCC2482_1030).
* NADP+ => NADPH. Isocitrate + NADP+ <=> 2-Oxoglutarate + CO2 + NADPH + H+ (R00267, EC 1.1.1.42). Catalysed by isocitrate dehydrogenase: citC (LMOSLCC2482_1623).
* NADP+ => NADPH. 6-Phospho-D-gluconate + NADP+ <=> D-Ribulose 5-phosphate + CO2 + NADPH + H+ (R01528, EC 1.1.1.44). Catalysed by 6-phosphogluconate dehydrogenase: gnd (LMOSLCC2482_1429).
* NADP+ => NADPH. beta-D-Glucose 6-phosphate + NADP+ <=> D-Glucono-1,5-lactone 6-phosphate + NADPH + H+ (R02736, EC 1.1.1.363, 1.1.1.49). Catalysed by glucose-6-phosphate 1-dehydrogenase: zwf (LMOSLCC2482_2034).
